Glycine, serine and threonine metabolism in Variovorax paradoxus (strain S110)
Subsystem of Path2Models BMID000000140234, a genome-scale metabolic model of Variovorax paradoxus (strain S110). It holds 37 reactions and 50 genes.
The model assigns no subsystems; reactions are grouped by the KEGG pathway of their KEGG reaction, so a group may be only a fragment of its pathway. Arrows are two-way because the pipeline did not curate directions.

1. R08050 (MNXR17793_i), EC 1.14.11.-
   2-oxoglutarate + ectoine zwitterion + dioxygen <=> 5-hydroxyectoine + CO(2) + succinate(2-)  (intracellular)
   Genes: Vapar_3472

2. glycine:lipoylprotein oxidoreductase (decarboxylating and acceptor-aminomethylating) (MNXR55549_i), EC 1.4.4.2
   CO(2) + S(8)-aminomethyldihydrolipoylprotein <=> glycine + lipoylprotein  (intracellular)
   Genes: Vapar_3301

3. L-Serine:glyoxylate aminotransferase (MNXR5465_i), EC 2.6.1.45
   L-serine + glyoxylate <=> glycine + 3-hydroxypyruvate  (intracellular)
   Genes: Vapar_2906 or Vapar_0929 or Vapar_3100

4. L-Allothreonine acetaldehyde-lyase (MNXR5056_i), EC 4.1.2.48, 4.1.2.49, 4.1.2.5
   glycine + acetaldehyde <=> L-allothreonine zwitterion  (intracellular)
   Genes: Vapar_0576 or Vapar_5453

5. sarcosine:oxygen oxidoreductase (demethylating) (MNXR4772_i), EC 1.5.3.1
   H2O + sarcosine + dioxygen <=> hydrogen peroxide + glycine + formaldehyde  (intracellular)
   Genes: Vapar_0303

6. sarcosine:electron-transfer flavoprotein oxidoreductase (demethylating) (MNXR59169_i), EC 1.5.8.3
   H2O + Electron-transferring flavoprotein + sarcosine <=> a reduced electron-transfer flavoprotein + glycine + formaldehyde  (intracellular)
   Genes: Vapar_0303

7. 5,10-Methylenetetrahydrofolate:glycine hydroxymethyltransferase (MNXR2619_i), EC 2.1.2.1
   (6R)-5,10-methylenetetrahydrofolate + H2O + glycine <=> L-serine + (6S)-5,6,7,8-tetrahydrofolate  (intracellular)
   Genes: Vapar_0929 or Vapar_3100 or Vapar_3299

8. L-Serine:pyruvate aminotransferase (MNXR4896_i), EC 2.6.1.51
   pyruvate + L-serine <=> L-alanine zwitterion + 3-hydroxypyruvate  (intracellular)
   Genes: Vapar_2906

9. D-Glycerate:NAD+ 2-oxidoreductase (MNXR2769_i), EC 1.1.1.26, 1.1.1.29, 1.1.1.79, 1.1.1.81
   H(+) + NADH(2-) + 3-hydroxypyruvate <=> D-glycerate + NAD(+)  (intracellular)
   Genes: Vapar_3921 or Vapar_4717 or Vapar_5231 or Vapar_5630

10. D-Glycerate:NADP+ 2-oxidoreductase (MNXR3016_i), EC 1.1.1.79, 1.1.1.81, 1.1.1.92
   H(+) + 3-hydroxypyruvate + NADPH <=> D-glycerate + NADP(+)  (intracellular)
   Genes: Vapar_3921 or Vapar_4717 or Vapar_5231 or Vapar_5630

11. p-Cumic alcohol:NADP+ oxidoreductase (MNXR947_i), EC 1.2.1.8
   H2O + betaine aldehyde + NADP(+) <=> 2 H(+) + betaine + NADPH  (intracellular)
   Genes: Vapar_3165 or Vapar_6130

12. p-cumic alcohol:NAD+ oxidoreductase (MNXR946_i), EC 1.2.1.3, 1.2.1.8
   H2O + betaine aldehyde + NAD(+) <=> 2 H(+) + NADH(2-) + betaine  (intracellular)
   Genes: Vapar_3165 or Vapar_6130

13. Trimethylaminoacetate:L-homosysteine S-methyltransferase (MNXR949_i), EC 2.1.1.5
   homocysteine zwitterion + betaine <=> N,N-dimethylglycine zwitterion + L-methionine zwitterion  (intracellular)
   Genes: Vapar_0167 or Vapar_0171 or Vapar_1745 or Vapar_3248

14. 3-Phospho-D-glycerate:NAD+ 2-oxidoreductase (MNXR4184_i), EC 1.1.1.95
   H(+) + NADH(2-) + 3-phospho-hydroxypyruvate <=> 3-phospho-D-glycerate + NAD(+)  (intracellular)
   Genes: Vapar_2634 or Vapar_4133 or Vapar_5586 or Vapar_6256

15. 2-Phospho-D-glycerate 2,3-phosphomutase (MNXR4195_i), EC 5.4.2.1, 5.4.2.4
   3-phospho-D-glycerate <=> 2-phospho-D-glycerate  (intracellular)
   Genes: Vapar_0972 or Vapar_3235 or Vapar_4103 or Vapar_4362

16. L-Homoserine:NAD+ oxidoreductase (MNXR3044_i), EC 1.1.1.3
   H(+) + NADH(2-) + L-aspartate 4-semialdehyde <=> L-homoserine zwitterion + NAD(+)  (intracellular)
   Genes: Vapar_1831

17. ATP:L-homoserine O-phosphotransferase (MNXR3047_i), EC 2.7.1.39
   H(+) + O-phosphonato-L-homoserine(2-) + ADP <=> ATP + L-homoserine zwitterion  (intracellular)
   Genes: Vapar_1540

18. L-homoserine:NADP+ oxidoreductase (MNXR3045_i), EC 1.1.1.3
   H(+) + L-aspartate 4-semialdehyde + NADPH <=> L-homoserine zwitterion + NADP(+)  (intracellular)
   Genes: Vapar_1831

19. L-Aspartate-4-semialdehyde:NADP+ oxidoreductase (phosphorylating) (MNXR832_i), EC 1.2.1.11
   H(+) + 4-phosphonato-L-aspartic acid(2-) + NADPH <=> L-aspartate 4-semialdehyde + NADP(+) + phosphate  (intracellular)
   Genes: Vapar_1419

20. R08558 (MNXR18214_i), EC 1.1.1.-, 1.1.1.1
   H(+) + betaine aldehyde + NADPH <=> NADP(+) + choline  (intracellular)
   Genes: Vapar_0301 or Vapar_3836

21. choline:acceptor 1-oxidoreductase (MNXR56289_i), EC 1.1.99.1
   choline + an oxidized electron acceptor <=> AH2 + betaine aldehyde  (intracellular)
   Genes: Vapar_0301 or Vapar_3836

22. R08557 (MNXR1151_i), EC 1.1.1.-, 1.1.1.1, 1.1.99.1
   H(+) + NADH(2-) + betaine aldehyde <=> NAD(+) + choline  (intracellular)
   Genes: Vapar_0301 or Vapar_3836

23. dihydrolipoylprotein:NAD+ oxidoreductase (MNXR2572_i), EC 1.8.1.4
   H(+) + NADH(2-) + lipoylprotein <=> dihydrolipoylprotein + NAD(+)  (intracellular)
   Genes: Vapar_2165 or Vapar_2173 or Vapar_5336

24. S-aminomethyldihydrolipoylprotein:(6S)-tetrahydrofolate aminomethyltransferase (ammonia-forming) (MNXR55550_i), EC 2.1.2.10
   NH4(+) + dihydrolipoylprotein + (6R)-5,10-methylenetetrahydrofolate <=> (6S)-5,6,7,8-tetrahydrofolate + S(8)-aminomethyldihydrolipoylprotein  (intracellular)
   Genes: Vapar_3299 or Vapar_0929 or Vapar_3100

25. O-phospho-L-serine phosphohydrolase (MNXR4486_i), EC 3.1.3.2, 3.1.3.26, 3.1.3.3, 3.1.3.8
   H2O + O-phospho-L-serine <=> L-serine + phosphate  (intracellular)
   Genes: Vapar_2577

26. L-serine ammonia-lyase (MNXR4812_i), EC 4.2.1.13, 4.3.1.15, 4.3.1.17, 4.3.1.19
   NH4(+) + pyruvate <=> L-serine  (intracellular)
   Genes: Vapar_0149 or Vapar_0738 or Vapar_1083 or Vapar_3470 or Vapar_4030

27. CDP-diacylglycerol:L-serine 3-phosphatidyltransferase (MNXR58187_i), EC 2.7.8.8
   H(+) + CMP + 3-sn-phosphatidyl-L-serine <=> a CDP-diacylglycerol + L-serine  (intracellular)
   Genes: Vapar_2372 or Vapar_3234

28. L-serine hydro-lyase [adding 1-C-(indol-3-yl)glycerol 3-phosphate; L-tryptophan and glyceraldehyde-3-phosphate-forming] (MNXR5139_i), EC 4.2.1.20
   H2O + D-glyceraldehyde 3-phosphate + L-tryptophan zwitterion <=> L-serine + (1S,2R)-1-C-(indol-3-yl)glycerol 3-phosphate(2-)  (intracellular)
   Genes: Vapar_1414 or Vapar_1415

29. L-threonine acetaldehyde-lyase (glycine-forming) (MNXR5055_i), EC 4.1.2.48, 4.1.2.5
   glycine + acetaldehyde <=> L-threonine zwitterion  (intracellular)
   Genes: Vapar_0576 or Vapar_5453

30. L-threonine ammonia-lyase (2-oxobutanoate-forming) (MNXR5058_i), EC 4.3.1.19
   NH4(+) + 2-oxobutanoate <=> L-threonine zwitterion  (intracellular)
   Genes: Vapar_0149 or Vapar_0738 or Vapar_1083 or Vapar_3470 or Vapar_4030

31. O-phospho-L-homoserine phosphate-lyase (adding water;L-threonine-forming) (MNXR5064_i), EC 4.2.3.1, 4.2.99.2
   O-phosphonato-L-homoserine(2-) + H2O <=> L-threonine zwitterion + phosphate  (intracellular)
   Genes: Vapar_1832 or Vapar_4235

32. Glycine:2-oxoglutarate aminotransferase (MNXR33777_i), EC 2.6.1.4, 2.6.1.44
   2-oxoglutarate + glycine <=> glyoxylate + L-glutamate  (intracellular)
   Genes: Vapar_2906

33. 3-Phosphoserine:2-oxoglutarate aminotransferase (MNXR32268_i), EC 2.6.1.52
   2-oxoglutarate + O-phospho-L-serine <=> 3-phospho-hydroxypyruvate + L-glutamate  (intracellular)
   Genes: Vapar_1618

34. Glycine:ferricytochrome-c oxidoreductase (deaminating) (MNXR14580_i), EC 1.4.2.1
   H2O + 2 ferricytochrome c + glycine <=> 2 H(+) + NH4(+) + 2 ferrocytochrome c + glyoxylate  (intracellular)
   Genes: Vapar_2906

35. glycine:oxygen oxidoreductase (deaminating) (MNXR2774_i), EC 1.4.3.19, 1.4.3.3
   H2O + glycine + dioxygen <=> NH4(+) + hydrogen peroxide + glyoxylate  (intracellular)
   Genes: Vapar_2906

36. D-serine ammonia-lyase (MNXR4811_i), EC 4.3.1.18
   NH4(+) + pyruvate <=> D-serine zwitterion  (intracellular)
   Genes: Vapar_1219

37. ATP:L-aspartate 4-phosphotransferase (MNXR861_i), EC 2.7.2.4
   ATP + L-aspartate(1-) <=> 4-phosphonato-L-aspartic acid(2-) + ADP  (intracellular)
   Genes: Vapar_3086

Genes: Vapar_0972, Vapar_3235, Vapar_4103, Vapar_4362, Vapar_3472, Vapar_0301, Vapar_3836, Vapar_3165, Vapar_6130, Vapar_2906, Vapar_0929, Vapar_3100, Vapar_2634, Vapar_4133, Vapar_5586, Vapar_6256, Vapar_0576, Vapar_5453, Vapar_3086, Vapar_1618, Vapar_0303, Vapar_2577, Vapar_3299, Vapar_0149, Vapar_0738, Vapar_1083, Vapar_3470, Vapar_4030, Vapar_1832, Vapar_4235, Vapar_1419, Vapar_1540, Vapar_3301, Vapar_1831, Vapar_1219, Vapar_3921, Vapar_4717, Vapar_5231, Vapar_5630, Vapar_2165, Vapar_2173, Vapar_5336, Vapar_2372, Vapar_3234, Vapar_1414, Vapar_1415, Vapar_0167, Vapar_0171, Vapar_1745, Vapar_3248